Porphyrin metabolism - Achromobacter sp. 77
KEGG pathway acho00860
Organism: Achromobacter sp. 77 (Prokaryotes > Bacteria > Betaproteobacteria > Achromobacter)
Derived from the reference map by orthology, which does not show that the pathway is active here.
Only part of this genome's gene assignments is listed here.
Class: Metabolism > Metabolism of cofactors and vitamins

[Heme biosynthesis, plants and bacteria, glutamate => heme (module M00121, complete in this genome)]
Step 1: L-Glutamate => L-Glutamyl-tRNA(Glu). tRNA(Glu) + L-Glutamate + ATP <=> L-Glutamyl-tRNA(Glu) + Diphosphate + AMP (R05578, EC 6.1.1.17). Catalysed by glutamyl-tRNA synthetase: H4P35_02810.
Step 2: L-Glutamyl-tRNA(Glu) => (S)-4-Amino-5-oxopentanoate. L-Glutamyl-tRNA(Glu) + NADPH + H+ <=> (S)-4-Amino-5-oxopentanoate + tRNA(Glu) + NADP+ (R04109, EC 1.2.1.70). Catalysed by glutamyl-tRNA reductase: H4P35_24875.
Step 3: (S)-4-Amino-5-oxopentanoate => 5-Aminolevulinate. 5-Aminolevulinate <=> (S)-4-Amino-5-oxopentanoate (R02272, EC 5.4.3.8). Catalysed by glutamate-1-semialdehyde 2,1-aminomutase: hemL (H4P35_02580).
Step 4: 5-Aminolevulinate => Porphobilinogen. 2 5-Aminolevulinate <=> Porphobilinogen + 2 H2O (R00036, EC 4.2.1.24). Catalysed by porphobilinogen synthase: hemB (H4P35_26505).
Step 5: Porphobilinogen => Hydroxymethylbilane. 4 Porphobilinogen + H2O <=> Hydroxymethylbilane + 4 Ammonia (R00084, EC 2.5.1.61). Catalysed by hydroxymethylbilane synthase: hemC (H4P35_07700).
Step 6: Hydroxymethylbilane => Uroporphyrinogen III. Hydroxymethylbilane <=> Uroporphyrinogen III + H2O (R03165, EC 4.2.1.75). Catalysed by uroporphyrinogen-III synthase: H4P35_07705.
Step 7: Uroporphyrinogen III => Coproporphyrinogen III. Uroporphyrinogen III <=> Coproporphyrinogen III + 4 CO2 (R03197, EC 4.1.1.37). Catalysed by uroporphyrinogen decarboxylase: H4P35_01865.
Step 8: Coproporphyrinogen III => Protoporphyrinogen IX. Coproporphyrinogen III + Oxygen <=> Protoporphyrinogen IX + 2 CO2 + 2 H2O (R03220, EC 1.3.3.3). Catalysed by coproporphyrinogen III oxidase: hemF (H4P35_08420). Alternatively: Coproporphyrinogen III + 2 S-Adenosyl-L-methionine <=> Protoporphyrinogen IX + 2 CO2 + 2 L-Methionine + 2 5'-Deoxyadenosine (R06895, EC 1.3.98.3). Catalysed by oxygen-independent coproporphyrinogen III oxidase: hemN (H4P35_09110).
Step 9: Protoporphyrinogen IX => Protoporphyrin. Reaction R03222 or R09489 or R12605.
Step 10: Protoporphyrin => Heme. Protoporphyrin + Fe2+ <=> Heme + 2 H+ (R00310, EC 4.98.1.1). Catalysed by protoporphyrin/coproporphyrin ferrochelatase: H4P35_04675.

[Siroheme biosynthesis, glutamyl-tRNA => siroheme (module M00846, complete in this genome)]
Step 1: L-Glutamyl-tRNA(Glu) => (S)-4-Amino-5-oxopentanoate. Reaction R04109 (H4P35_24875), as in step 2 of module M00121.
Step 2: (S)-4-Amino-5-oxopentanoate => 5-Aminolevulinate. Reaction R02272 (hemL), as in step 3 of module M00121.
Step 3: 5-Aminolevulinate => Porphobilinogen. Reaction R00036 (hemB), as in step 4 of module M00121.
Step 4: Porphobilinogen => Hydroxymethylbilane. Reaction R00084 (hemC), as in step 5 of module M00121.
Step 5: Hydroxymethylbilane => Uroporphyrinogen III. Reaction R03165 (H4P35_07705), as in step 6 of module M00121.
Step 6: Uroporphyrinogen III => Precorrin 2. 2 S-Adenosyl-L-methionine + Uroporphyrinogen III <=> 2 S-Adenosyl-L-homocysteine + Precorrin 2 (R03194, EC 2.1.1.107). Catalysed by uroporphyrin-III C-methyltransferase / precorrin-2 dehydrogenase / sirohydrochlorin ferrochelatase: cobA (H4P35_20535); uroporphyrin-III C-methyltransferase: cobA (H4P35_15290); uroporphyrin-III C-methyltransferase: H4P35_07710.
Step 7: Precorrin 2 => Sirohydrochlorin. Precorrin 2 + NAD+ <=> Sirohydrochlorin + NADH + H+ (R03947, EC 1.3.1.76). Catalysed by uroporphyrin-III C-methyltransferase / precorrin-2 dehydrogenase / sirohydrochlorin ferrochelatase: cobA.
Step 8: Sirohydrochlorin => Siroheme. Siroheme + 2 H+ <=> Fe2+ + Sirohydrochlorin (R02864, EC 4.99.1.4). Catalysed by uroporphyrin-III C-methyltransferase / precorrin-2 dehydrogenase / sirohydrochlorin ferrochelatase: cobA.

[Further reactions]
Cob(II)yrinate a,c diamide => Adenosyl cobyrinate a,c diamide. 2 ATP + 2 Cob(II)yrinate a,c diamide + [Reduced NADPH---hemoprotein reductase] <=> 2 Triphosphate + 2 Adenosyl cobyrinate a,c diamide + [Oxidized NADPH---hemoprotein reductase] (R12184, EC 2.5.1.17). Catalysed by cob(I)alamin adenosyltransferase: H4P35_26065.
Coproporphyrin III => Fe-coproporphyrin III. Fe-coproporphyrin III + 2 H+ <=> Coproporphyrin III + Fe2+ (R11329, EC 4.99.1.9). Catalysed by protoporphyrin/coproporphyrin ferrochelatase: H4P35_04675.
Cob(I)yrinate a,c diamide => Adenosyl cobyrinate a,c diamide. Cob(I)yrinate a,c diamide + ATP <=> Adenosyl cobyrinate a,c diamide + Triphosphate (R05220, EC 2.5.1.17). Catalysed by cob(I)alamin adenosyltransferase: H4P35_26065.
Uroporphyrinogen I => Coproporphyrinogen I. Uroporphyrinogen I <=> Coproporphyrinogen I + 4 CO2 (R04972, EC 4.1.1.37). Catalysed by uroporphyrinogen decarboxylase: H4P35_01865.
Fe2+ => Fe3+. Oxygen + 4 Fe2+ + 4 H+ <=> 4 Fe3+ + 2 H2O (R00078, EC 1.16.3.1). Catalysed by bacterioferritin: bfr (H4P35_00640), H4P35_25270.
Heme => Heme O. Heme + H2O + trans,trans-Farnesyl diphosphate <=> Heme O + Diphosphate (R07411, EC 2.5.1.141). Catalysed by heme o synthase: H4P35_01025.
Heme O => Heme A. Heme O + H2O + 2 Acceptor <=> Heme A + 2 Reduced acceptor (R07412, EC 1.17.99.9). Catalysed by heme a synthase: H4P35_01020.
Cob(I)alamin => Cobamide coenzyme. ATP + Cob(I)alamin <=> Triphosphate + Cobamide coenzyme (R01492, EC 2.5.1.17). Catalysed by cob(I)alamin adenosyltransferase: H4P35_26065.
Cobinamide => Adenosyl cobinamide. ATP + Cobinamide <=> Triphosphate + Adenosyl cobinamide (R07268, EC 2.5.1.17). Catalysed by cob(I)alamin adenosyltransferase: H4P35_26065.

[Modules complete in this genome]
Heme biosynthesis, plants and bacteria, glutamate => heme (M00121)
Siroheme biosynthesis, glutamyl-tRNA => siroheme (M00846)
